One subsystem of Path2Models BMID000000141540, a genome-scale metabolic model of Moranella endobia (strain PCIT): 4 reactions and 4 genes.
The model assigns no subsystems; reactions are grouped by the KEGG pathway of their KEGG reaction, so a group may be only a fragment of its pathway. Arrows are two-way because the pipeline did not curate directions.

1. butanal:NADP+ oxidoreductase (CoA-acylating), EC 1.2.1.10, 1.2.1.57
   H(+) + butanoyl-CoA + NADPH <-> butanal + CoA + NADP(+)  (intracellular)
   KEGG R01173

2. R03545, EC 1.1.1.-
   H(+) + butanal + NADPH <-> butan-1-ol + NADP(+)  (intracellular)
   KEGG R03545

3. Acetyl-CoA:formate C-acetyltransferase, EC 1.97.1.4, 2.3.1.54
   CoA + pyruvate <-> acetyl-CoA(4-) + formate  (intracellular)
   Genes: MEPCIT_194 or MEPCIT_195 or MEPCIT_196
   KEGG R00212

4. pyruvate:ferredoxin 2-oxidoreductase (CoA-acetylating), EC 1.2.7.-, 1.2.7.1
   H(+) + CO(2) + reduced ferredoxin + acetyl-CoA(4-) <-> CoA + oxidized ferredoxin + pyruvate  (intracellular)
   Genes: MEPCIT_194 or MEPCIT_195 or MEPCIT_196 or MEPCIT_225
   KEGG R01196

Subsystem: Butanoate metabolism